One subsystem of AGORA2 Staphylococcus epidermidis VCU028, a genome-scale metabolic model of Staphylococcus epidermidis VCU028, version 2.01: 5 reactions and 7 genes.

1. 4-Hydroxy-L-threonine synthase, EC 4.2.3.1
   H2O + O-Phospho-4-hydroxy-L-threonine => 4-Hydroxy-L-threonine + phosphate  (cytosol)
   Genes: WP_001829478.1 or SEVCU028_RS06070

2. Pyridoxine biosynthesis glutamine amidotransferase, EC 2.4.2.-
   Glyceraldehyde 3-phosphate + L-glutamine + D-ribulose 5-phosphate(2-) => L-glutamate + 3 H2O + H+ + phosphate + Pyridoxal 5-phosphate  (cytosol)
   Genes: SEVCU028_RS11290 or SEVCU028_RS11285

3. Pyridoxamine Kinase, EC 2.7.1.35
   ATP + Pyridoxamine => ADP + H+ + Pyridoxamine 5-phosphate  (cytosol)
   Genes: SEVCU028_RS06075 or WP_002439626.1

4. Pyridoxal Kinase, EC 2.7.1.35
   ATP + Pyridoxal => ADP + H+ + Pyridoxal 5-phosphate  (cytosol)
   Genes: 904317.3.1024_12.peg

5. Pyridoxine Kinase, EC 2.7.1.35
   ATP + Pyridoxine => ADP + H+ + Pyridoxine 5-phosphate  (cytosol)
   Genes: SEVCU028_RS06075 or WP_002439626.1

Genes: WP_001829478.1, SEVCU028_RS06070, SEVCU028_RS11290, SEVCU028_RS11285, SEVCU028_RS06075, WP_002439626.1, 904317.3.1024_12.peg

Subsystem: Vitamin B6 metabolism